Pathway: Sulfur cycle - Streptomyces griseochromogenes
KEGG pathway sgs01320
Organism: Streptomyces griseochromogenes (Prokaryotes > Bacteria > Actinomycetota > Streptomyces)
The steps and any description are KEGG's general ones. This genome's genes are matched to them by orthology.
Class: Pathway map

Assimilatory sulfate reduction, sulfate => H2S (module M00176, complete in this genome)
1) Sulfate => Adenylyl sulfate. ATP + Sulfate <=> Diphosphate + Adenylyl sulfate (R00529, EC 2.7.7.4). Catalysed by sulfate adenylyltransferase subunit 1: AVL59_12180; sulfate adenylyltransferase subunit 2: AVL59_12185.
2) Adenylyl sulfate => 3'-Phosphoadenylyl sulfate. ATP + Adenylyl sulfate <=> ADP + 3'-Phosphoadenylyl sulfate (R00509, EC 2.7.1.25). Catalysed by adenylylsulfate kinase: AVL59_12190.
3) 3'-Phosphoadenylyl sulfate => Sulfite. Thioredoxin + 3'-Phosphoadenylyl sulfate <=> Thioredoxin disulfide + Sulfite + Adenosine 3',5'-bisphosphate (R02021, EC 1.8.4.8). Catalysed by phosphoadenosine phosphosulfate reductase: AVL59_12195.
4) Sulfite => Hydrogen sulfide. Hydrogen sulfide + 3 NADP+ + 3 H2O <=> Sulfite + 3 NADPH + 3 H+ (R00858, EC 1.8.1.2). Catalysed by sulfite reductase (NADPH) flavoprotein alpha-component: AVL59_25640. Alternatively: Hydrogen sulfide + 6 Oxidized ferredoxin + 3 H2O <=> Sulfite + 6 Reduced ferredoxin + 6 H+ (R00859, EC 1.8.7.1). Catalysed by sulfite reductase (ferredoxin): AVL59_12205.

Further reactions
  Hydrogen sulfide => L-Cysteine. O-Acetyl-L-serine + Hydrogen sulfide <=> L-Cysteine + Acetate (R00897, EC 2.5.1.47). Catalysed by cysteine synthase: AVL59_29755.

Other genes on the map
  AVL59_04695: hypothetical protein [K16937; EC 1.8.5.2]
  AVL59_44375: DoxX family protein [K16937; EC 1.8.5.2]

Modules complete in this genome
  Assimilatory sulfate reduction, sulfate => H2S (M00176)
